One subsystem of AGORA 1.03 Staphylococcus intermedius ATCC 27335, a genome-scale metabolic model of Staphylococcus intermedius ATCC 27335: 18 reactions and 2 genes.

- L-alanyl-L-aspartate + Water ⇌ L-alanine + L-aspartate(1-) in the cytosol. Hydrolysis of L-alanyl-L-aspartate, encoded by g.31991.CDS.1557 or g.31991.CDS.833.
- L-alanyl-L-glutamine + Water ⇌ L-alanine + L-glutamine in the cytosol. Hydrolysis of L-alanyl-L-glutamine, encoded by g.31991.CDS.1557 or g.31991.CDS.833.
- L-alanyl-L-glutamate + Water ⇌ L-alanine + L-glutamate(1-) in the cytosol. Hydrolysis of L-alanyl-L-glutamate, encoded by g.31991.CDS.1557 or g.31991.CDS.833.
- L-alanylglycine + Water ⇌ L-alanine + Glycine in the cytosol. Hydrolysis of L-alanylglycine, encoded by g.31991.CDS.1557 or g.31991.CDS.833.
- L-alanyl-L-histidine + Water ⇌ L-alanine + L-histidine in the cytosol. Hydrolysis of L-alanyl-L-histidine, encoded by g.31991.CDS.1557 or g.31991.CDS.833.
- L-alanyl-L-leucine + Water ⇌ L-alanine + L-leucine in the cytosol. Hydrolysis of L-alanyl-L-leucine, encoded by g.31991.CDS.1557 or g.31991.CDS.833.
- L-alanyl-L-threonine + Water ⇌ L-alanine + L-threonine in the cytosol. Hydrolysis of L-alanyl-L-threonine, encoded by g.31991.CDS.1557 or g.31991.CDS.833.
- Water + L-methionyl-L-alanine ⇌ L-alanine + L-methionine in the cytosol. Hydrolysis of L-methionyl-L-alanine, encoded by g.31991.CDS.1557 or g.31991.CDS.833.
- Glycyl-L-methionine + Water ⇌ Glycine + L-methionine in the cytosol. Hydrolysis of Glycyl-L-methionine, encoded by g.31991.CDS.1557 or g.31991.CDS.833.
- Glycyl-L-asparagine + Water ⇌ L-asparagine + Glycine in the cytosol. Hydrolysis of Glycyl-L-asparagine, encoded by g.31991.CDS.1557 or g.31991.CDS.833.
- Glycyl-L-aspartate + Water ⇌ L-aspartate(1-) + Glycine in the cytosol. Hydrolysis of Glycyl-L-aspartate, encoded by g.31991.CDS.1557 or g.31991.CDS.833.
- Glycyl-L-glutamine + Water ⇌ L-glutamine + Glycine in the cytosol. Hydrolysis of Glycyl-L-glutamine, encoded by g.31991.CDS.1557 or g.31991.CDS.833.
- Glycyl-L-glutamate + Water ⇌ L-glutamate(1-) + Glycine in the cytosol. Hydrolysis of Glycyl-L-glutamate, encoded by g.31991.CDS.1557 or g.31991.CDS.833.
- Glycylleucine + Water ⇌ Glycine + L-leucine in the cytosol. Hydrolysis of Glycylleucine (EC 3.4.11.2), encoded by g.31991.CDS.1557 or g.31991.CDS.833.
- Glycylphenylalanine + Water ⇌ Glycine + L-phenylalanine in the cytosol. Hydrolysis of Glycylphenylalanine (EC 3.4.11.2, 3.4.13), encoded by g.31991.CDS.1557 or g.31991.CDS.833.
- Glycylproline + Water ⇌ Glycine + L-proline in the cytosol. Hydrolysis of Prolylglycine (EC 3.4.13.18), encoded by g.31991.CDS.1557 or g.31991.CDS.833.
- Glycyl-L-tyrosine + Water ⇌ Glycine + L-tyrosine in the cytosol. Hydrolysis of Glycyl-L-tyrosine, encoded by g.31991.CDS.1557 or g.31991.CDS.833.
- Gly-Cys + Water → L-cysteine + Glycine in the cytosol. Gly-Cys aminopeptidase, encoded by g.31991.CDS.1557 or g.31991.CDS.833.

Genes: g.31991.CDS.1557, g.31991.CDS.833

Subsystem: Peptide metabolism